Cardiolipin Biosynthesis CL(i-13:0/21:0/a-21:0/i-22:0) (PW345085)

Organism: Mus musculus
Category: Metabolic
Propagated by homology from PW254867

Description
Cardiolipin (CL) is an important component of the inner mitochondrial membrane where it constitutes about 20% of the total lipid composition. It is essential for the optimal function of numerous enzymes that are involved in mitochondrial energy metabolism (Wikipedia). Cardiolipin biosynthesis occurs mainly in the mitochondria, but there also exists an alternative synthesis route for CDP-diacylglycerol that takes place in the endoplasmic reticulum. This second route may supplement this pathway. All membrane-localized enzymes are coloured dark green in the image. First, dihydroxyacetone phosphate (or glycerone phosphate) from glycolysis is used by the cytosolic enzyme glycerol-3-phosphate dehydrogenase [NAD(+)] to synthesize sn-glycerol 3-phosphate. Second, the mitochondrial outer membrane enzyme glycerol-3-phosphate acyltransferase esterifies an acyl-group to the sn-1 position of sn-glycerol 3-phosphate to form 1-acyl-sn-glycerol 3-phosphate (lysophosphatidic acid or LPA). Third, the enzyme 1-acyl-sn-glycerol-3-phosphate acyltransferase converts LPA into phosphatidic acid (PA or 1,2-diacyl-sn-glycerol 3-phosphate) by esterifying an acyl-group to the sn-2 position of the glycerol backbone. PA is then transferred to the inner mitochondrial membrane to continue cardiolipin synthesis. Fourth, magnesium-dependent phosphatidate cytidylyltransferase catalyzes the conversion of PA into CDP-diacylglycerol. Fifth, CDP-diacylglycerol--glycerol-3-phosphate 3-phosphatidyltransferase synthesizes phosphatidylglycerophosphate (PGP). Sixth, phosphatidylglycerophosphatase and protein-tyrosine phosphatase dephosphorylates PGP to form phosphatidylglycerol (PG). Last, cardiolipin synthase catalyzes the synthesis of cardiolipin by transferring a phosphatidyl group from a second CDP-diacylglycerol to PG. It requires a divalent metal cation cofactor.

Proteins
Glycerol-3-phosphate dehydrogenase [NAD(+)], cytoplasmic (Gpd1, P13707); Glycerol-3-phosphate dehydrogenase [NAD(+)], cytoplasmic (Gpd1, Q5DTS5); 1-Acyl-sn-glycerol-3-phosphate acyltransferase epsilon (Agpat5, Q9D1E8); 1-acyl-sn-glycerol-3-phosphate acyltransferase epsilon (Agpat5, Q8CGN6); Phosphatidate cytidylyltransferase 2 (Cds2, Q99L43); Phosphatidate cytidylyltransferase 2 (Cds2, Q6NSU1); CDP-diacylglycerol--glycerol-3-phosphate 3-phosphatidyltransferase, mitochondrial (Pgs1, Q8BHF7); CDP-diacylglycerol--glycerol-3-phosphate 3-phosphatidyltransferase, mitochondrial (Pgs1, Q8R4R7); Phosphatidylglycerophosphatase and protein-tyrosine phosphatase 1 (Ptpmt1, Q66GT5); Phosphatidylglycerophosphatase and protein-tyrosine phosphatase 1 (Ptpmt1, Q9D622); Glycerol-3-phosphate acyltransferase; Cardiolipin synthase

Genes in the diagram
Gpam, Crls1

Metabolites
CDP-DG(a-21:0/i-22:0); Coenzyme A; Cytidine monophosphate; Cytidine triphosphate; Dihydroxyacetone phosphate; Glycerol 3-phosphate; Heneicosanoyl-CoA; Hydrogen Ion; Isotridecanoyl-CoA; LysoPA(i-13:0/0:0); NAD; NADH; PG(16:0/16:0); Phosphate; Pyrophosphate; Water

Reactions among these elements
1. Dihydroxyacetone phosphate + NADH => Glycerol 3-phosphate + NAD; catalyst: Glycerol-3-phosphate dehydrogenase [NAD(+)], cytoplasmic (Gpd1)
2. Isotridecanoyl-CoA + Glycerol 3-phosphate => Coenzyme A + LysoPA(i-13:0/0:0); catalyst: Glycerol-3-phosphate acyltransferase